Path2Models BMID000000142401: Arachidonic acid metabolism
Organism: Staphylococcus pseudintermedius (strain ED99)
2 reactions and 1 gene.
The model assigns no subsystems; reactions are grouped by the KEGG pathway of their KEGG reaction, so a group may be only a fragment of its pathway. Arrows are two-way because the pipeline did not curate directions.

- 15(S)-HPETE(1-) + 2 glutathione <=> glutathione disulfide(2-) + H2O + 15(S)-HETE(1-) in the intracellular. Glutathione: 15-HPETE oxidoreductase (EC 1.11.1.9), encoded by SPSE_1467. KEGG R07035.
- 2 glutathione + 5(S)-HPTE <=> glutathione disulfide(2-) + H2O + 5-hydroxy-6E,8Z,11Z,14Z-icosatetraenoate in the intracellular. Glutathione: 5-HPETE oxidoreductase (EC 1.11.1.9), encoded by SPSE_1467. KEGG R07034.